One subsystem of AGORA2 Escherichia coli Envira 10 1, a genome-scale metabolic model of Escherichia coli Envira 10 1, version 2.01: 10 reactions and 6 genes.

reaction | equation | compartment | EC | gene rule | PMID
N-Acetyl-D-galactosaminyl-(N-acetylneuraminyl)-D-galactosyl-D-glucosylceramide Hydrolase | N-Acetyl-D-galactosaminyl-1,4-beta-N-acetylneuraminyl-2,3-alpha-D- galactosyl-1,4-beta-D-glucosylceramide + H2O <=> N-acetylneuraminate + GA2 | cytosol | - | WP_000871512.1 | -
(N-Acetylneuraminyl)-D-galactosyl-D-glucosylceramide hydrolase | beta-D-Galactosyl-1,4-beta-D-glucosylceramide + N-acetylneuraminate <=> alpha-N-acetylneuraminosyl-(2->3)-beta-D-galactosyl-(1->4)-beta-D-glucosylceramide(1-) + H2O | cytosol | - | WP_000871512.1 | -
beta-D-Galactosyl-1,4-beta-D-glucosylceramide galactohydrolase | beta-D-Galactosyl-1,4-beta-D-glucosylceramide + H2O <=> D-Galactose + D-glucosyl-N-acylsphingosine | cytosol | - | ECENVIRA101_RS04720 | -
beta-D-Galactosyl-1,4-beta-D-glucosylceramide galactohydrolase | beta-D-Galactosyl-1,4-beta-D-glucosylceramide + H2O <=> beta D-Galactose + D-glucosyl-N-acylsphingosine | cytosol | - | ECENVIRA101_RS04720 | -
Sialidase, Cytosol (Neu2) | N-acetylneuraminosyl-D-galactosyl-N-acetyl-D-galactosaminyl-(N-acetylneuraminosyl)-D-galactosyl-D-glucosylceramide dianion + H2O => N-acetylneuraminate + ganglioside GM1 | cytosol | - | WP_000871512.1 | -
Serine C-Palmitoyltransferase | H+ + Palmitoyl-CoA (n-C16:0CoA) + L-serine => (2S)-1-hydroxy-3-oxooctadecan-2-aminium + CO2 + CoA | cytosol | 2.3.1.50 | WP_000184821.1 | -
S-Adenosyl-L-Methionine:Methylethanolamine Phosphate N-Methyltransferase | N-methylethanolaminium phosphate(1-) + S-Adenosyl-L-methionine <=> Phosphodimethylethanolamine + S-Adenosyl-L-homocysteine + 2 H+ | cytosol | 2.1.1.103 | WP_001757810.1 | -
S-Adenosyl-L-Methionine:Phosphodimethylethanolamine N-Methyltransferase | Phosphodimethylethanolamine + S-Adenosyl-L-methionine <=> S-Adenosyl-L-homocysteine + choline phosphate(1-) | cytosol | 2.1.1.103 | WP_001757810.1 | -
Sphingomyelin Phosphodiesterase | H2O + sphingomyelin betaine => choline phosphate(1-) + N-acylsphingosine + H+ | cytosol | 3.1.4.12 | ECENVIRA101_RS26730 | -
Sphingomyelin Synthase (Homo Sapiens) | N-acylsphingosine + Phosphatidylcholine => diglyceride + sphingomyelin betaine | cytosol | - | WP_001757521.1 | -

Subsystem: Sphingolipid metabolism